One subsystem of Fischerella-sp-NIES-3754 (paromita98/RECONSTRUCTION-OF-GENOME-SCALE-METABOLIC-MODEL), a genome-scale metabolic model of an organism or community that the file does not name: 19 reactions and 9 genes.

1. precorrin-6Y:NADP+ oxidoreductase, EC 1.3.1.54
   NADP + Precorrin 6B ⇌ H+ + NADPH + Precorrin 6A  (cytosol)

2. Precorrin 5 <=> Precorrin 6X, EC 2.1.1.152
   2 H+ + Acetate + S-Adenosyl-homocysteine + Precorrin 6A → H2O + S-Adenosyl-L-methionine + Precorrin 5  (cytosol)

3. S-Adenosyl-L-methionine:uroporphyrin-III C-methyltransferase, EC 2.1.1.107
   2 S-Adenosyl-L-methionine + UroporphyrinogenIII ⇌ H+ + 2 S-Adenosyl-homocysteine + Precorrin 2  (cytosol)

4. S-Adenosyl-L-methionine:precorrin-4 C20-methyltransferase, EC 2.1.1.130
   S-Adenosyl-L-methionine + Precorrin 2 ⇌ H+ + S-Adenosyl-homocysteine + Precorrin 3A  (cytosol)

5. S-Adenosyl-L-methionine:1-precorrin-6Y C5,15-methyltransferase (C-12-decarboxylating), EC 2.1.1.132
   2 S-Adenosyl-L-methionine + Precorrin 6B ⇌ 2 H+ + CO2 + 2 S-Adenosyl-homocysteine + Precorrin 8  (cytosol)
   Genes: NZ_AP017305_1_117634_118818

6. S-Adenosyl-L-methionine:precorrin-3B C17-methyltransferase, EC 2.1.1.131
   S-Adenosyl-L-methionine + Precorrin 3B ⇌ 2 H+ + S-Adenosyl-homocysteine + Precorrin 4  (cytosol)
   Genes: NZ_AP017305_1_113897_112161

7. S-adenosyl-L-methionine:precorrin-4 C11 methyltransferase, EC 2.1.1.133
   S-Adenosyl-L-methionine + Precorrin 4 ⇌ H+ + S-Adenosyl-homocysteine + Precorrin 5  (cytosol)

8. precorrin-3B C17-methyltransferase, EC 2.1.1.131
   S-Adenosyl-L-methionine + Cobalt-precorrin 3 ⇌ S-Adenosyl-homocysteine + Cobalt-precorrin 4  (cytosol)
   Genes: NZ_AP017305_1_113897_112161

9. precorrin-6Y C5,15-methyltransferase (decarboxylating), EC 2.1.1.132
   2 S-Adenosyl-L-methionine + Cobalt-precorrin 6B ⇌ H+ + CO2 + 2 S-Adenosyl-homocysteine + Cobalt-precorrin 8  (cytosol)
   Genes: NZ_AP017305_1_117634_118818

10. S-adenosyl-L-methionine:uroporphyrinogen-III C-methyltransferase, EC 2.1.1.107
   S-Adenosyl-L-methionine + UroporphyrinogenIII ⇌ H+ + S-Adenosyl-homocysteine + Precorrin 1  (cytosol)

11. S-adenosyl-L-methionine:precorrin-1 C-methyltransferase, EC 2.1.1.107
   S-Adenosyl-L-methionine + Precorrin 1 ⇌ S-Adenosyl-homocysteine + Precorrin 2  (cytosol)

12. precorrin-8X methylmutase, EC 5.4.99.61, 5.4.1.2
   Cobalt-precorrin 8 → Cobyrinate  (cytosol)
   Genes: NZ_AP017305_1_115527_114979

13. cobalt-precorrin-4 methyltransferase, EC 2.1.1.133
   S-Adenosyl-L-methionine + Cobalt-precorrin 4 → H+ + S-Adenosyl-homocysteine + Cobalt-precorrin 5  (cytosol)

14. Precorrin 8X 11,12-methylmutase, EC 5.4.99.61, 5.4.1.2
   3 H+ + Precorrin 8 ⇌ Hydrogenobyrinate  (cytosol)
   Genes: NZ_AP017305_1_115527_114979

15. rxn06887, EC 6.3.5.9
   2 H2O + 2 ATP + 2 L-Glutamine + Hydrogenobyrinate → 2 Phosphate + 2 H+ + 2 ADP + 2 L-Glutamate + Hydrogenobyrinate diamide  (cytosol)
   Genes: NZ_AP017305_1_1190468_1189128

16. hydrogenobyrinic-acid-a,c-diamide:cobalt cobalt-ligase (ADP-forming), EC 6.6.1.2
   H2O + ATP + Co2+ + Hydrogenobyrinate diamide ⇌ Phosphate + 5 H+ + ADP + Cob(II)yrinate diamide  (cytosol)
   Genes: (NZ_AP017305_1_1305621_1301806 or NZ_AP017305_1_3269748_3273752 or NZ_AP017305_1_981762_978028) and (NZ_AP017305_1_5455544_5454651 or NZ_AP017305_1_731008_731997)

17. precorrin-3A,NADH:oxygen oxidoreductase (20-hydroxylating), EC 1.14.13.83
   2 H+ + O2 + NADH + Precorrin 3A → H2O + NAD + Precorrin 3B  (cytosol)

18. rxn07588, EC 2.1.1.132
   S-Adenosyl-L-methionine + Cobalt-precorrin 6B → CO2 + S-Adenosyl-homocysteine + Cobalt-precorrin 7  (cytosol)
   Genes: NZ_AP017305_1_117634_118818

19. precorrin-6A reductase, EC 1.3.1.54
   H+ + NADPH + Cobalt-precorrin 6 ⇌ NADP + Cobalt-precorrin 6B  (cytosol)

Subsystem: cob(II)yrinate a,c-diamide biosynthesis II (late cobalt incorporation)